# Cardiolipin Biosynthesis CL(14:0/14:0/14:0/20:0) (SMP0082683, PW083701)

Organism: Caenorhabditis elegans
Category: Metabolite Pathway / Metabolic

## Reactions
1. NADH + Dihydroxyacetone phosphate + Hydrogen Ion => NAD + Glycerol 3-phosphate; enzyme: Glycerol-3-phosphate dehydrogenase [NAD(+)], cytoplasmic (gpdh-2)
2. Tetradecanoyl-CoA + Glycerol 3-phosphate => Coenzyme A + LPA(14:0/0:0); enzyme: Probable glycerol-3-phosphate acyltransferase, mitochondrial (acl-6)
3. LPA(14:0/0:0) + Tetradecanoyl-CoA => Coenzyme A + PA(14:0/14:0); enzyme: Putative 1-acyl-sn-glycerol-3-phosphate acyltransferase acl-1 (acl-1)
4. Transport: PA(14:0/14:0) [Mitochondrial Outer Membrane] => PA(14:0/14:0) [Mitochondrial Inner Membrane]
5. PA(14:0/14:0) + Cytidine triphosphate => CDP-DG(14:0/14:0) + Pyrophosphate; enzyme: Phosphatidate cytidylyltransferase (cdgs-1); EC 2.7.7.41
6. CDP-DG(14:0/14:0) + Glycerol 3-phosphate => Cytidine monophosphate + PGP(14:0/14:0); enzyme: CDP-diacylglycerol--glycerol-3-phosphate 3-phosphatidyltransferase (pgs-1); EC 2.7.8.5
7. Water + PGP(14:0/14:0) => PG(14:0/14:0) + Phosphate; enzyme: Uncharacterized protein (F13D11.3)
8. CDP-DG(14:0/20:0) + PG(14:0/14:0) => CL(14:0/14:0/14:0/20:0) + Cytidine monophosphate; enzyme: Probable cardiolipin synthase (CMP-forming) (crls-1)

## Linked pathways
Glycolysis via Dihydroxyacetone phosphate

## Proteins
Probable glycerol-3-phosphate dehydrogenase 2 (gpdh-2, P34517); Probable cardiolipin synthase (CMP-forming) (crls-1, O01916); Uncharacterized protein (F13D11.3, Q19388); CDP-diacylglycerol--glycerol-3-phosphate 3-phosphatidyltransferase (pgs-1, Q9BL79); Phosphatidate cytidylyltransferase (cdgs-1, P53439); Putative 1-acyl-sn-glycerol-3-phosphate acyltransferase acl-1 (acl-1, Q93841); Probable glycerol-3-phosphate acyltransferase, mitochondrial (acl-6, Q22949)

## Metabolites
CDP-DG(14:0/14:0); CDP-DG(14:0/20:0); CL(14:0/14:0/14:0/20:0); Coenzyme A; Cytidine monophosphate; Cytidine triphosphate; Dihydroxyacetone phosphate; Glycerol 3-phosphate; Hydrogen Ion; LPA(14:0/0:0); NAD; NADH; PA(14:0/14:0); PG(14:0/14:0); PGP(14:0/14:0); Phosphate; Pyrophosphate; Tetradecanoyl-CoA; Water

## Description
Cardiolipin (CL) is an important component of the inner mitochondrial membrane where it constitutes about 20% of the total lipid composition. It is essential for the optimal function of numerous enzymes that are involved in mitochondrial energy metabolism (Wikipedia). Cardiolipin biosynthesis occurs mainly in the mitochondria, but there also exists an alternative synthesis route for CDP-diacylglycerol that takes place in the endoplasmic reticulum. This second route may supplement this pathway. All membrane-localized enzymes are coloured dark green in the image. First, dihydroxyacetone phosphate (or glycerone phosphate) from glycolysis is used by the cytosolic enzyme glycerol-3-phosphate dehydrogenase [NAD(+)] to synthesize sn-glycerol 3-phosphate. Second, the mitochondrial outer membrane enzyme glycerol-3-phosphate acyltransferase esterifies an acyl-group to the sn-1 position of sn-glycerol 3-phosphate to form 1-acyl-sn-glycerol 3-phosphate (lysophosphatidic acid or LPA). Third, the enzyme 1-acyl-sn-glycerol-3-phosphate acyltransferase converts LPA into phosphatidic acid (PA or 1,2-diacyl-sn-glycerol 3-phosphate) by esterifying an acyl-group to the sn-2 position of the glycerol backbone. PA is then transferred to the inner mitochondrial membrane to continue cardiolipin synthesis. Fourth, magnesium-dependent phosphatidate cytidylyltransferase catalyzes the conversion of PA into CDP-diacylglycerol. Fifth, CDP-diacylglycerol--glycerol-3-phosphate 3-phosphatidyltransferase synthesizes phosphatidylglycerophosphate (PGP). Sixth, phosphatidylglycerophosphatase and protein-tyrosine phosphatase dephosphorylates PGP to form phosphatidylglycerol (PG). Last, cardiolipin synthase catalyzes the synthesis of cardiolipin by transferring a phosphatidyl group from a second CDP-diacylglycerol to PG.

## References
PMID 22409430, PMID 28978773, PMID 26121959, PMID 7906398, PMID 9851916, PMID 24449268